gmx (ericamanga/SoybeanSeedModel), a genome-scale metabolic model of an organism or community that the file does not name: subsystems with one or two reactions
The model file names no subsystems; reactions are grouped by the subsystem or pathway that their identifiers have in BiGG, VMH, KEGG or MetaCyc, so a group may be only a fragment of its pathway.

Biomass Equation
1. CELLWALL_c
   0.953 UDP + 0.043 GDP + CELLWALL_c <-> 0.021 GDP-beta;-L-fucose + 0.282 UDP-alpha;-D-glucose + 0.292 UDP-alpha;-D-galactose + 0.059 UDP-alpha;-D-xylose + 0.022 GDP-alpha;-D-mannose + 0.132 UDP-alpha;-D-galacturonate + 0.055 UDP-L-rhamnose + 0.133 UDP-beta;-L-arabinopyranose  (cytosol)